One subsystem of Rhodosporidium toruloides-GEM_v1.3.0 (ranaabarghout/kinGEMs), a genome-scale metabolic model of Rhodotorula toruloides NP11: 18 reactions and 29 genes.
The model file names no subsystems; reactions are grouped by the subsystem or pathway that their identifiers have in BiGG, VMH, KEGG or MetaCyc, so a group may be only a fragment of its pathway.

1. O-acetylhomoserine (thiol)-lyase, EC 2.5.1.47, 2.5.1.49
   methanethiol + O-acetyl-L-homoserine -> acetate + H+ + L-methionine  (cytoplasm)
   Genes: RHTO_02616
   Rhea 10048; KEGG R00651; MetaNetX MNXR95634
   Note: Included by getModelFromHomology

2. sulfate adenylyltransferase, EC 2.7.7.4
   ATP + H+ + sulphate -> 5'-adenylyl sulfate + diphosphate  (cytoplasm)
   Genes: RHTO_04408
   Rhea 18133; KEGG R00529; MetaNetX MNXR104240
   Note: Included by getModelFromHomology

3. adenylyl-sulfate kinase, EC 2.7.1.25
   5'-adenylyl sulfate + ATP -> 3'-phospho-5'-adenylyl sulfate + ADP + H+  (cytoplasm)
   Genes: RHTO0S_04e07514g or RHTO_02079
   Rhea 24152; KEGG R00509; MetaNetX MNXR95159
   Note: Included by getModelFromHomology

4. phosphoadenylyl-sulfate reductase (thioredoxin), EC 1.8.4.8
   3'-phospho-5'-adenylyl sulfate + TRX1 -> adenosine 3',5'-bismonophosphate + 2 H+ + sulphite + TRX1 disulphide  (cytoplasm)
   Genes: RHTO_03771 and RHTO_06542
   KEGG R02021; MetaNetX MNXR102376
   Note: Included by getModelFromHomology

5. 3',5'-bisphosphate nucleotidase, EC 3.1.3.7
   adenosine 3',5'-bismonophosphate + H2O -> AMP + phosphate  (cytoplasm)
   Genes: RHTO_03653
   Rhea 10040; KEGG R00188; MetaNetX MNXR96321
   Note: Included by getModelFromHomology

6. sulfite reductase (NADPH2), EC 1.8.1.2
   5 H+ + 3 NADPH + sulphite -> 3 H2O + hydrogen sulfide + 3 NADP(+)  (cytoplasm)
   Genes: RHTO_06769 and RHTO_02113
   Rhea 13801; KEGG R00858; MetaNetX MNXR104650
   Note: Identified by MENECO to produce biomass components

7. cysteine synthase, EC 2.5.1.47, 2.5.1.49
   hydrogen sulfide + O-acetyl-L-serine -> acetate + H+ + L-cysteine  (cytoplasm)
   Genes: RHTO_02616
   Rhea 14829; KEGG R00897; MetaNetX MNXR97007
   Note: Included by getModelFromHomology

8. cystathionine gamma-synthase, EC 2.5.1.48
   L-cysteine + O-acetyl-L-homoserine -> acetate + H+ + L-cystathionine  (cytoplasm)
   Genes: RHTO_00815
   Rhea 30931; KEGG R03217; MetaNetX MNXR95637;MNXR134353
   Note: Included by getModelFromHomology

9. O-acetylhomoserine (thiol)-lyase, EC 2.5.1.47, 2.5.1.49
   hydrogen sulfide + O-acetyl-L-homoserine -> acetate + H+ + L-homocysteine  (cytoplasm)
   Genes: RHTO_02616
   Rhea 27822; KEGG R01287; MetaNetX MNXR95631;MNXR138035
   Note: Included by getModelFromHomology

10. 3'-Phospho-5'-adenylyl sulfate 3'-phosphohydrolase, EC 3.1.3.7
   3'-phospho-5'-adenylyl sulfate + H2O -> 5'-adenylyl sulfate + phosphate  (cytoplasm)
   Genes: RHTO_03653
   KEGG R00508; MetaNetX MNXR96322
   Note: Included by getModelFromHomology

11. sulfate adenylyltransferase (ADP), EC 2.7.7.5, 2.7.7.53
   ADP + H+ + sulphate -> 5'-adenylyl sulfate + phosphate  (cytoplasm)
   Genes: RHTO_02552
   Rhea 16529; KEGG R00530; MetaNetX MNXR104444
   Note: Identified from homology, manual curation

12. thiosulfate:cyanide sulfurtranserase, EC 2.8.1.1, 2.8.1.-
   hydrogen cyanide + thiosulfate -> H+ + sulphite + thiocyanate  (mitochondrion)
   Genes: RHTO_05136 or RHTO_06458
   Rhea 16881; KEGG R01931; MetaNetX MNXR138187
   Note: Included by getModelFromHomology

13. (R)-lactate:ferricytochrome-c 2-oxidoreductase, EC 1.1.2.4, 1.1.99.-
   (R)-lactate [cytoplasm] + 2 ferricytochrome c [mitochondrion] -> 2 ferrocytochrome c [mitochondrion] + pyruvate [cytoplasm]
   Genes: (RHTO_06352 and RHTO_05208) or (RHTO_05208 and RHTO_02645)
   KEGG R00197;R00198; MetaNetX MNXR138960;MNXR142530
   Note: Included by getModelFromHomology

14. ferrocytochrome-c:hydrogen-peroxide oxidoreductase, EC 1.11.1.5
   2 ferrocytochrome c + hydrogen peroxide -> 2 ferricytochrome c + 2 H2O  (mitochondrion)
   Genes: RHTO_05208 and RHTO_06193
   KEGG R00017; MetaNetX MNXR138164;MNXR142537
   Note: Included by getModelFromHomology

15. (R)-lactate:ferricytochrome-c 2-oxidoreductase, EC 1.1.2.4, 1.1.99.-
   (R)-lactate + 2 ferricytochrome c -> 2 ferrocytochrome c + pyruvate  (mitochondrion)
   Genes: RHTO_02645 and RHTO_05208
   KEGG R00197;R00198; MetaNetX MNXR138960;MNXR142530
   Note: Included by getModelFromHomology

16. ferrocytochrome-c:oxygen oxidoreductase, EC 1.9.3.1
   ferrocytochrome c [mitochondrion] + 1.266 H+ [mitochondrion] + 0.25 oxygen [mitochondrion] -> ferricytochrome c [mitochondrion] + 0.633 H+ [cytoplasm] + 0.5 H2O [mitochondrion]
   Genes: COX1 and COX2 and COX3 and RHTO_00755 and RHTO_05208 and RHTO_04577 and RHTO_01605 and RHTO_03666 and RHTO_01854 and RHTO_06415 and RHTO_06298 and RHTO_04910
   KEGG R00081; MetaNetX MNXR138955
   Note: Identified from homology, manual curation

17. (S)-lactate:ferricytochrome-c 2-oxidoreductase, EC 1.1.2.3
   (S)-lactate [cytoplasm] + 2 ferricytochrome c [mitochondrion] -> 2 ferrocytochrome c [mitochondrion] + pyruvate [cytoplasm]
   Genes: RHTO_05208 and RHTO_00251
   KEGG R00196; MetaNetX MNXR138562;MNXR138959
   Note: Included by getModelFromHomology

18. ubiquinol:ferricytochrome c reductase, EC 1.10.2.2
   2 ferricytochrome c [mitochondrion] + 1.266 H+ [mitochondrion] + ubiquinol-6 [mitochondrion] -> 2 ferrocytochrome c [mitochondrion] + 2.532 H+ [cytoplasm] + ubiquinone-6 [mitochondrion]
   Note: Modeling reaction required for intercellular transport, gene unknown

Subsystem: Sulfur metabolism